Alanine, aspartate and glutamate metabolism - Hyphomicrobium sp. 1Nfss2.1
KEGG pathway hyph00250
Organism: Hyphomicrobium sp. 1Nfss2.1 (Prokaryotes > Bacteria > Alphaproteobacteria > Hyphomicrobium)
Derived from the reference map by orthology, which does not show that the pathway is active here.
Only part of this genome's gene assignments is listed here.
Class: Metabolism > Amino acid metabolism

Reactions:
- L-Glutamate => 4-Aminobutanoate. L-Glutamate <=> 4-Aminobutanoate + CO2 (R00261, EC 4.1.1.15). Catalysed by glutamate decarboxylase: gadB (HNF_3233).
- L-Glutamate <=> Ammonia + 2-Oxoglutarate. L-Glutamate + NADP+ + H2O <=> 2-Oxoglutarate + Ammonia + NADPH + H+ (R00248, EC 1.4.1.13, 1.4.1.4). Catalysed by glutamate dehydrogenase (NADP+): gdhA (HNF_3814); glutamate synthase (NADPH) large chain: gltB (HNF_2027).
- L-Glutamine + 2-Oxoglutarate => L-Glutamate. 2 L-Glutamate + NADP+ <=> L-Glutamine + 2-Oxoglutarate + NADPH + H+ (R00114, EC 1.4.1.13). Catalysed by glutamate synthase (NADPH) large chain: gltB.
- L-Glutamate => L-Glutamine. ATP + L-Glutamate + Ammonia <=> ADP + Orthophosphate + L-Glutamine (R00253, EC 6.3.1.2). Catalysed by glutamine synthetase: glnT (HNF_0004), glnII (HNF_1080), glnT (HNF_3246).
- L-Glutamine => Ammonia + L-Glutamate. L-Glutamine + H2O <=> L-Glutamate + Ammonia (R00256, EC 3.5.1.2, 6.3.5.5). Catalysed by glutaminase: glsA (HNF_1081); carbamoyl-phosphate synthase large subunit: carB (HNF_0466); carbamoyl-phosphate synthase small subunit: carA (HNF_0469); phosphoribosylformylglycinamidine synthase subunit PurQ / glutaminase: purQ (HNF_0695).
- L-Glutamine => Carbamoyl phosphate. 2 ATP + L-Glutamine + HCO3- + H2O <=> 2 ADP + Orthophosphate + L-Glutamate + Carbamoyl phosphate (R00575, EC 6.3.5.5). Catalysed by carbamoyl-phosphate synthase large subunit: carB; carbamoyl-phosphate synthase small subunit: carA.
- L-Glutamine => D-Glucosamine 6-phosphate. L-Glutamine + D-Fructose 6-phosphate <=> L-Glutamate + D-Glucosamine 6-phosphate (R00768, EC 2.6.1.16). Catalysed by glutamine---fructose-6-phosphate transaminase (isomerizing): glmS (HNF_0560), HNF_3924.
- L-Glutamine => 5-Phosphoribosylamine. 5-Phosphoribosylamine + Diphosphate + L-Glutamate <=> L-Glutamine + 5-Phospho-alpha-D-ribose 1-diphosphate + H2O (R01072, EC 2.4.2.14). Catalysed by amidophosphoribosyltransferase: purF (HNF_0404).
- (S)-1-Pyrroline-5-carboxylate <=> L-Glutamate. (S)-1-Pyrroline-5-carboxylate + NAD+ + 2 H2O <=> L-Glutamate + NADH + H+ (R00707, EC 1.2.1.88). Catalysed by RHH-type transcriptional regulator, proline utilization regulon repressor / proline dehydrogenase / delta 1-pyrroline-5-carboxylate dehydrogenase: HNF_1331.
- (S)-1-Pyrroline-5-carboxylate <=> L-Glutamate. (S)-1-Pyrroline-5-carboxylate + NADP+ + 2 H2O <=> L-Glutamate + NADPH + H+ (R00708, EC 1.2.1.88). Catalysed by RHH-type transcriptional regulator, proline utilization regulon repressor / proline dehydrogenase / delta 1-pyrroline-5-carboxylate dehydrogenase: HNF_1331.
- L-Alanine => Pyruvate. L-Alanine + Glyoxylate <=> Pyruvate + Glycine (R00369, EC 2.6.1.44). Catalysed by alanine-glyoxylate transaminase / serine-glyoxylate transaminase / serine-pyruvate transaminase: sgaA (HNF_1898), sgaA (HNF_2813).
- L-Aspartate <=> Oxaloacetate. L-Aspartate + 2-Oxoglutarate <=> Oxaloacetate + L-Glutamate (R00355, EC 2.6.1.1). Catalysed by aspartate aminotransferase: aatA (HNF_3761).
- L-Aspartate => N6-(1,2-Dicarboxyethyl)-AMP. GTP + IMP + L-Aspartate <=> GDP + Orthophosphate + N6-(1,2-Dicarboxyethyl)-AMP (R01135, EC 6.3.4.4). Catalysed by adenylosuccinate synthase: purA (HNF_3700).
- N6-(1,2-Dicarboxyethyl)-AMP => Fumarate. N6-(1,2-Dicarboxyethyl)-AMP <=> Fumarate + AMP (R01083, EC 4.3.2.2). Catalysed by adenylosuccinate lyase: purB (HNF_0685).
- L-Aspartate => N-Carbamoyl-L-aspartate. Carbamoyl phosphate + L-Aspartate <=> Orthophosphate + N-Carbamoyl-L-aspartate (R01397, EC 2.1.3.2). Catalysed by aspartate carbamoyltransferase catalytic subunit: pyrB (HNF_1298).
- L-Aspartate => N-(L-Arginino)succinate. ATP + L-Citrulline + L-Aspartate <=> AMP + Diphosphate + N-(L-Arginino)succinate (R01954, EC 6.3.4.5). Catalysed by argininosuccinate synthase: argG (HNF_2580).
- N-(L-Arginino)succinate => Fumarate. N-(L-Arginino)succinate <=> Fumarate + L-Arginine (R01086, EC 4.3.2.1). Catalysed by argininosuccinate lyase: argH (HNF_2890).
